AGORA2 Lactobacillus paracasei subsp paracasei Lpp226: Selenoamino acid metabolism
Organism: Lactobacillus paracasei subsp paracasei Lpp226
4 reactions and 4 genes.
Reactions are grouped by the subsystem they have in other AGORA2 strains.

reaction | equation | compartment | EC | gene rule | PMID
HMR_7137: Cystathionine Gamma-Lyase | Water + selenomethionine ⇌ 2-Oxobutanoate + Methaneselenol + Ammonium | cytoplasm | 4.4.1.1 | 1256226.3.302.peg | -
SEAHCYSHYD: Se-Adenosylselenohomocysteine Hydrolase | Water + Se-Adenosylselenohomocysteine → Adenosine + Selenohomocysteine | cytoplasm | 3.3.1.1 | LPP226_RS10620 | -
SELCYSTS: Selanocystathionine Beta-Synthase | Selenohomocysteine + L-serine → Water + Selenocystathionine | cytoplasm | 4.2.1.22 | LPP226_RS11935 | -
SELCYSS: selenocysteine synthase | Selenophosphate + L-Seryl-tRNA(Sec) → proton + hydrogenphosphate + L-Selenocysteinyl-tRNA(Sec) | cytoplasm | 2.9.1.1 | LPP226_RS06040 | -

Genes: 1256226.3.302.peg, LPP226_RS10620, LPP226_RS06040, LPP226_RS11935